# Cardiolipin Biosynthesis CL(14:1(9Z)/16:1(9Z)/16:1(9Z)/20:1(11Z)) (SMP0097307, PW098330)

Organism: Drosophila melanogaster
Category: Metabolic

## Summary
Cardiolipin (CL) is an important component of the inner mitochondrial membrane where it constitutes about 20% of the total lipid composition. It is essential for the optimal function of numerous enzymes that are involved in mitochondrial energy metabolism (Wikipedia). Cardiolipin biosynthesis occurs mainly in the mitochondria, but there also exists an alternative synthesis route for CDP-diacylglycerol that takes place in the endoplasmic reticulum. This second route may supplement this pathway. All membrane-localized enzymes are coloured dark green in the image. First, dihydroxyacetone phosphate (or glycerone phosphate) from glycolysis is used by the cytosolic enzyme glycerol-3-phosphate dehydrogenase [NAD(+)] to synthesize sn-glycerol 3-phosphate. Second, the mitochondrial outer membrane enzyme glycerol-3-phosphate acyltransferase esterifies an acyl-group to the sn-1 position of sn-glycerol 3-phosphate to form 1-acyl-sn-glycerol 3-phosphate (lysophosphatidic acid or LPA). Third, the enzyme 1-acyl-sn-glycerol-3-phosphate acyltransferase converts LPA into phosphatidic acid (PA or 1,2-diacyl-sn-glycerol 3-phosphate) by esterifying an acyl-group to the sn-2 position of the glycerol backbone. PA is then transferred to the inner mitochondrial membrane to continue cardiolipin synthesis. Fourth, magnesium-dependent phosphatidate cytidylyltransferase catalyzes the conversion of PA into CDP-diacylglycerol. Fifth, CDP-diacylglycerol--glycerol-3-phosphate 3-phosphatidyltransferase synthesizes phosphatidylglycerophosphate (PGP). Sixth, phosphatidylglycerophosphatase and protein-tyrosine phosphatase dephosphorylates PGP to form phosphatidylglycerol (PG). Last, cardiolipin synthase catalyzes the synthesis of cardiolipin by transferring a phosphatidyl group from a second CDP-diacylglycerol to PG. It requires a divalent metal cation cofactor.

## Proteins
Phosphatidate cytidylyltransferase (CdsA-RA, B6IDT4); BcDNA.GH07066 (mino, Q9Y137); 1-acyl-sn-glycerol-3-phosphate acyltransferase (Agpat1, Q9VYJ4); Glycerol-3-phosphate dehydrogenase [NAD(+)], cytoplasmic (Gpdh, Q9VML0); CDP-diacylglycerol--glycerol-3-phosphate 3-phosphatidyltransferase (PL D, Q9VE36); Phosphatidylglycerophosphatase and protein-tyrosine phosphatase 1 (PTPMT1, Q9VCI6); Probable cardiolipin synthase (CMP-forming) (CLS, Q9VBN4)

## Metabolites
CDP-DG(14:1(9Z)/16:1(9Z)); CDP-DG(16:1(9Z)/20:1(11Z)); CL(14:1(9Z)/16:1(9Z)/16:1(9Z)/20:1(11Z)); Coenzyme A; Cytidine monophosphate; Cytidine triphosphate; Dihydroxyacetone phosphate; Glycerol 3-phosphate; Hydrogen Ion; LPA(14:1(9Z)/0:0); Myristoleoyl-CoA; NAD; NADH; PA(14:1(9Z)/16:1(9Z)); PG(14:1(9Z)/16:1(9Z)); PGP(14:1(9Z)/16:1(9Z)); Palmitoleyl-CoA; Phosphate; Pyrophosphate; Water

## Reactions
1. NADH + Dihydroxyacetone phosphate + Hydrogen Ion => NAD + Glycerol 3-phosphate; enzyme: Glycerol-3-phosphate dehydrogenase [NAD(+)], cytoplasmic (Gpdh)
2. Myristoleoyl-CoA + Glycerol 3-phosphate => Coenzyme A + LPA(14:1(9Z)/0:0); enzyme: BcDNA.GH07066 (mino)
3. LPA(14:1(9Z)/0:0) + Palmitoleyl-CoA => Coenzyme A + PA(14:1(9Z)/16:1(9Z)); enzyme: 1-acyl-sn-glycerol-3-phosphate acyltransferase (Agpat1)
4. Transport: PA(14:1(9Z)/16:1(9Z)) [Mitochondrial Outer Membrane] => PA(14:1(9Z)/16:1(9Z)) [Mitochondrial Inner Membrane]
5. PA(14:1(9Z)/16:1(9Z)) + Cytidine triphosphate => CDP-DG(14:1(9Z)/16:1(9Z)) + Pyrophosphate; enzyme: Phosphatidate cytidylyltransferase (CdsA-RA); EC 2.7.7.41
6. CDP-DG(14:1(9Z)/16:1(9Z)) + Glycerol 3-phosphate => PGP(14:1(9Z)/16:1(9Z)) + Cytidine monophosphate; enzyme: CDP-diacylglycerol--glycerol-3-phosphate 3-phosphatidyltransferase (PL D); EC 2.7.8.5
7. PGP(14:1(9Z)/16:1(9Z)) + Water => PG(14:1(9Z)/16:1(9Z)) + Phosphate; enzyme: Phosphatidylglycerophosphatase and protein-tyrosine phosphatase 1 (PTPMT1)
8. PG(14:1(9Z)/16:1(9Z)) + CDP-DG(16:1(9Z)/20:1(11Z)) => Cytidine monophosphate + CL(14:1(9Z)/16:1(9Z)/16:1(9Z)/20:1(11Z)); enzyme: Probable cardiolipin synthase (CMP-forming) (CLS)

## Linked pathways
Glycolysis via Dihydroxyacetone phosphate